Butanoate metabolism (indirect) in an organism that the file does not name
Subsystem of iCEL1314 (Mouse-GEM), a genome-scale metabolic model of an organism that the file does not name. It holds 3 reactions and 3 genes.

1. RC08198, EC 1.1.1.95
   NAD+ + (S)-2-Hydroxyglutarate <=> 2-Oxoglutarate + H+ + NADH  (cytosol)
   Genes: C31C9.2

2. RM03225, EC 1.1.99.24
   2-Oxoglutarate + (S)-3-Hydroxybutanoate <=> (S)-2-Hydroxyglutarate + Acetoacetate  (mitochondrion)
   Genes: hphd-1

3. RCC0134, EC 3.1.2.4
   H2O + (S)-3-Hydroxybutanoyl-CoA => H+ + CoA + (S)-3-Hydroxybutanoate  (cytosol)
   Genes: hach-1